EMBL GEMs Oceanobacillus picturae S1: Transport, Outer Membrane Porin
Organism: Oceanobacillus picturae S1
73 reactions and 4 genes.
The model file names no subsystems; reactions are grouped by the subsystem or pathway that their identifiers have in BiGG, VMH, KEGG or MetaCyc, so a group may be only a fragment of its pathway.

1. 23cAMP transport via diffusion (extracellular to periplasm) (23CAMPtex)
   2',3'-Cyclic AMP [extracellular space] ⇌ 2',3'-Cyclic AMP [periplasm]

2. 23cCMP transport via diffusion (extracellular to periplasm) (23CCMPtex)
   2',3'-Cyclic CMP [extracellular space] ⇌ 2',3'-Cyclic CMP [periplasm]

3. 23cGMP transport via diffusion (extracellular to periplasm) (23CGMPtex)
   2',3'-Cyclic GMP [extracellular space] ⇌ 2',3'-Cyclic GMP [periplasm]

4. 23cUMP transport via diffusion (extracellular to periplasm) (23CUMPtex)
   2',3'-Cyclic UMP [extracellular space] ⇌ 2',3'-Cyclic UMP [periplasm]

5. LalaDgluMdap (tripeptide) transport via diffusion (extracellular to periplasm) (3PEPTtex)
   L-alanine-D-glutamate-meso-2,6-diaminoheptanedioate [extracellular space] ⇌ L-alanine-D-glutamate-meso-2,6-diaminoheptanedioate [periplasm]

6. LalaDgluMdapDala (pentapeptide) transport via diffusion (extracellular to periplasm) (4PEPTtex)
   L-alanine-D-glutamate-meso-2,6-diaminoheptanedioate-D-alanine [extracellular space] ⇌ L-alanine-D-glutamate-meso-2,6-diaminoheptanedioate-D-alanine [periplasm]

7. Acetoacetate transport via diffusion (extracellular to periplasm) (ACACtex)
   Acetoacetate [extracellular space] ⇌ Acetoacetate [periplasm]

8. Acetate transport via diffusion (extracellular to periplasm) (ACtex)
   Acetate [extracellular space] ⇌ Acetate [periplasm]
   Genes: WP_036575201.1 or WP_051557805.1

9. GlcNAc-anhMurNAc transport via diffusion (extracellular to periplasm) (ANHGMtex)
   N-Acetyl-D-glucosamine(anhydrous)N-Acetylmuramic acid [extracellular space] ⇌ N-Acetyl-D-glucosamine(anhydrous)N-Acetylmuramic acid [periplasm]

10. L-arabinose transport via diffusion (extracellular to periplasm) (ARBtex)
   L-Arabinose [extracellular space] ⇌ L-Arabinose [periplasm]

11. L-arginine transport via diffusion (extracellular to periplasm) (ARGtex)
   L-Arginine [extracellular space] ⇌ L-Arginine [periplasm]

12. Butanesulfonate transport via diffusion (extracellular to periplasm) (BUTSO3tex)
   Butanesulfonate [extracellular space] ⇌ Butanesulfonate [periplasm]
   Genes: WP_036575201.1 or WP_051557805.1

13. Butyrate transport via diffusion (extracellular to periplasm) (BUTtex)
   Butyrate (n-C4:0) [extracellular space] ⇌ Butyrate (n-C4:0) [periplasm]
   Genes: WP_036575201.1 or WP_051557805.1

14. Calcium (Ca+2) transport via diffusion (extracellular to periplasm) (CA2tex), EC 3.6.3.8
   Calcium [extracellular space] ⇌ Calcium [periplasm]
   Genes: WP_036575201.1 or WP_051557805.1

15. Cadmium (Cd+2) transport via diffusion (extracellular to periplasm) (CD2tex)
   Cadmium [extracellular space] ⇌ Cadmium [periplasm]
   Genes: WP_036575201.1 or WP_051557805.1

16. Chloride (Cl-1) transport via diffusion (extracellular to periplasm) (CLtex)
   Chloride [extracellular space] ⇌ Chloride [periplasm]
   Genes: WP_036575201.1 or WP_051557805.1

17. CO2 transport via diffusion (extracellular to periplasm) (CO2tex)
   CO2 [extracellular space] ⇌ CO2 [periplasm]
   Genes: WP_036575201.1 or WP_051557805.1

18. Cobalt (Co+2) transport via diffusion (extracellular to periplasm) (COBALT2tex)
   Co2+ [extracellular space] ⇌ Co2+ [periplasm]
   Genes: WP_036575201.1 or WP_051557805.1

19. L-carnitine transport via diffusion (extracellular to periplasm) (CRNtex)
   L-Carnitine [extracellular space] ⇌ L-Carnitine [periplasm]

20. Cytosine transport via diffusion (extracellular to periplasm) (CSNtex)
   Cytosine [extracellular space] ⇌ Cytosine [periplasm]

21. Copper (Cu+2) transport via diffusion (extracellular to periplasm) (CU2tex)
   Cu2+ [extracellular space] ⇌ Cu2+ [periplasm]
   Genes: WP_036575201.1 or WP_051557805.1

22. Copper (Cu+1) transport via diffusion (extracellular to periplasm) (CUtex)
   Cu+ [extracellular space] ⇌ Cu+ [periplasm]
   Genes: WP_036575201.1 or WP_051557805.1

23. DAMP transport via diffusion (extracellular to periplasm) (DAMPtex)
   DAMP [extracellular space] ⇌ DAMP [periplasm]

24. D-arabinose transport via diffusion (extracellular to periplasm) (DARBtex)
   D Arabinose [extracellular space] ⇌ D Arabinose [periplasm]
   Genes: WP_036577966.1

25. Decanoate transport via diffusion (extracellular to periplasm) (DCAtex)
   Decanoate (n-C10:0) [extracellular space] ⇌ Decanoate (n-C10:0) [periplasm]

26. DCMP transport via diffusion (extracellular to periplasm) (DCMPtex)
   DCMP [extracellular space] ⇌ DCMP [periplasm]

27. Ethanesulfonate transport via diffusion (extracellular to periplasm) (ETHSO3tex)
   Ethanesulfonate [extracellular space] ⇌ Ethanesulfonate [periplasm]
   Genes: WP_036575201.1 or WP_051557805.1

28. Ethanol transport via diffusion (extracellular to periplasm) (ETOHtex)
   Ethanol [extracellular space] ⇌ Ethanol [periplasm]
   Genes: WP_036575201.1 or WP_051557805.1

29. Iron (II) transport via diffusion (extracellular to periplasm) (FE2tex)
   Fe2+ [extracellular space] ⇌ Fe2+ [periplasm]
   Genes: WP_036575201.1 or WP_051557805.1

30. Iron (III) transport via diffusion (extracellular to periplasm) (FE3tex)
   Fe3+ [extracellular space] ⇌ Fe3+ [periplasm]
   Genes: WP_036575201.1 or WP_051557805.1

31. Formamide transport via diffusion extracellular to periplasm (FOAMtex)
   Formamide [extracellular space] ⇌ Formamide [periplasm]

32. Formate transport via diffusion (extracellular to periplasm) (FORtex)
   Formate [extracellular space] ⇌ Formate [periplasm]
   Genes: WP_036575201.1 or WP_051557805.1

33. Glycero-3-phosphoethanolamine transport via diffusion (extracellular to periplasm) (G3PEtex)
   Sn-Glycero-3-phosphoethanolamine [extracellular space] ⇌ Sn-Glycero-3-phosphoethanolamine [periplasm]

34. D-galactose transport via diffusion (extracellular to periplasm) (GALtex)
   D-Galactose [extracellular space] ⇌ D-Galactose [periplasm]

35. Glucose transport via diffusion (extracellular to periplasm) (GLCtex)
   D-Glucose [extracellular space] ⇌ D-Glucose [periplasm]

36. D-glucuronat transport via diffusion (extracellular to periplasm) (GLCURtex)
   D-Glucuronate [extracellular space] ⇌ D-Glucuronate [periplasm]
   Genes: WP_036575201.1 or WP_051557805.1

37. Glycerol-3-phosphate transport via diffusion (extracellular to periplasm) (GLYC3Ptex)
   Glycerol 3-phosphate [extracellular space] ⇌ Glycerol 3-phosphate [periplasm]

38. Glycerol transport via diffusion (extracellular to periplasm) (GLYCtex)
   Glycerol [extracellular space] ⇌ Glycerol [periplasm]
   Genes: WP_036575201.1 or WP_051557805.1

39. Guanosine transport via diffusion (extracellular to periplasm) (GSNtex)
   Guanosine [extracellular space] ⇌ Guanosine [periplasm]

40. H2O transport via diffusion (extracellular to periplasm) (H2Otex)
   H2O [extracellular space] ⇌ H2O [periplasm]
   Genes: WP_036573739.1 or WP_036575201.1 or WP_051557805.1 (can also be spontaneous)

41. Hydrogen transport via diffusion (extracellular to periplasm) (H2tex)
   H2 [extracellular space] ⇌ H2 [periplasm]
   Genes: WP_036575201.1 or WP_051557805.1

42. L-histidine transport via diffusion (extracellular to periplasm) (HIStex)
   L-Histidine [extracellular space] ⇌ L-Histidine [periplasm]

43. Proton transport via diffusion (extracellular to periplasm) (Htex)
   H+ [extracellular space] ⇌ H+ [periplasm]
   Genes: WP_036575201.1 or WP_051557805.1

44. Hypoxanthine transport via diffusion (extracellular to periplasm) (HYXNtex)
   Hypoxanthine [extracellular space] ⇌ Hypoxanthine [periplasm]
   Genes: WP_036575201.1 or WP_051557805.1

45. L-isoleucine transport via diffusion (extracellular to periplasm) (ILEtex)
   L-Isoleucine [extracellular space] ⇌ L-Isoleucine [periplasm]
   Genes: WP_036575201.1 or WP_051557805.1

46. Isethionate transport via diffusion (extracellular to periplasm) (ISETACtex)
   Isethionic acid [extracellular space] ⇌ Isethionic acid [periplasm]
   Genes: WP_036575201.1 or WP_051557805.1

47. Potassium transport via diffusion (extracellular to periplasm) (Ktex)
   Potassium [extracellular space] ⇌ Potassium [periplasm]
   Genes: WP_036575201.1 or WP_051557805.1

48. L-alanyl-L-glutamate transport via diffusion (extracellular to periplasm) (LALALGLUtex)
   L-alanine-L-glutamate [extracellular space] ⇌ L-alanine-L-glutamate [periplasm]

49. L-leucine transport via diffusion (extracellular to periplasm) (LEUtex)
   L-Leucine [extracellular space] ⇌ L-Leucine [periplasm]
   Genes: WP_036575201.1 or WP_051557805.1

50. L-lysine transport via diffusion (extracellular to periplasm) (LYStex)
   L-Lysine [extracellular space] ⇌ L-Lysine [periplasm]
   Genes: WP_036575201.1 or WP_051557805.1

51. Methanol transport via diffusion (extracellular to periplasm) (MEOHtex)
   Methanol [extracellular space] ⇌ Methanol [periplasm]
   Genes: WP_036575201.1 or WP_051557805.1

52. Magnesium (Mg+2) transport via diffusion (extracellular to periplasm) (MG2tex)
   Magnesium [extracellular space] ⇌ Magnesium [periplasm]
   Genes: WP_036575201.1 or WP_051557805.1

53. Manganese (Mn+2) transport via diffusion (extracellular to periplasm) (MNtex)
   Mn2+ [extracellular space] ⇌ Mn2+ [periplasm]
   Genes: WP_036575201.1 or WP_051557805.1

54. Methanesulfonate transport via diffusion (extracellular to periplasm) (MSO3tex)
   Methanesulfonate [extracellular space] ⇌ Methanesulfonate [periplasm]
   Genes: WP_036575201.1 or WP_051557805.1

55. Sodium transport via diffusion (extracellular to periplasm) (NAtex)
   Sodium [extracellular space] ⇌ Sodium [periplasm]
   Genes: WP_036575201.1 or WP_051557805.1

56. Ammonia transport via diffusion (extracellular to periplasm) (NH4tex)
   Ammonium [extracellular space] ⇌ Ammonium [periplasm]
   Genes: WP_036575201.1 or WP_051557805.1 (can also be spontaneous)

57. Nickel transport via diffusion (extracellular to periplasm) (NI2tex)
   Nickel [extracellular space] ⇌ Nickel [periplasm]
   Genes: WP_036575201.1 or WP_051557805.1

58. Nitrite transport via diffusion (extracellular to periplasm) (NO2tex)
   Nitrite [extracellular space] ⇌ Nitrite [periplasm]
   Genes: WP_036575201.1 or WP_051557805.1

59. Nitrate transport via diffusion (extracellular to periplasm) (NO3tex)
   Nitrate [extracellular space] ⇌ Nitrate [periplasm]
   Genes: WP_036575201.1 or WP_051557805.1

60. Octanoate transport via diffusion (extracellular to periplasm) (OCTAtex)
   Octanoate (n-C8:0) [extracellular space] ⇌ Octanoate (n-C8:0) [periplasm]

61. Phosphate transport via diffusion (extracellular to periplasm) (PItex)
   Phosphate [extracellular space] ⇌ Phosphate [periplasm]
   Genes: WP_036575201.1 or WP_051557805.1

62. Pantothenate transport via diffusion (extracellular to periplasm) (PNTOtex)
   (R)-Pantothenate [extracellular space] ⇌ (R)-Pantothenate [periplasm]

63. Propionate transport via diffusion (PPAtex)
   Propionate (n-C3:0) [extracellular space] ⇌ Propionate (n-C3:0) [periplasm]
   Genes: WP_036575201.1 or WP_051557805.1

64. L-Prolinylglycine transport via diffusion (extracellular to periplasm) (PROGLYtex)
   L-Prolinylglycine [extracellular space] ⇌ L-Prolinylglycine [periplasm]

65. Putrescine transport via diffusion (extracellular to periplasm) (PTRCtex)
   Putrescine [extracellular space] ⇌ Putrescine [periplasm]

66. Pyruvate transport via diffusion (extracellular to periplasm) (PYRtex)
   Pyruvate [extracellular space] ⇌ Pyruvate [periplasm]
   Genes: WP_036575201.1 or WP_051557805.1

67. Raffinose transport transport via diffusion extracellular to periplasm (RAFFtex)
   Raffinose [extracellular space] ⇌ Raffinose [periplasm]
   Genes: WP_036577966.1

68. Sulfate transport via diffusion (extracellular to periplasm) (SO4tex)
   Sulfate [extracellular space] ⇌ Sulfate [periplasm]
   Genes: WP_036575201.1 or WP_051557805.1

69. Taurine transport via diffusion (extracellular to periplasm) (TAURtex)
   Taurine [extracellular space] ⇌ Taurine [periplasm]
   Genes: WP_036575201.1 or WP_051557805.1

70. UMP transport via diffusion (extracellular to periplasm) (UMPtex)
   UMP [extracellular space] ⇌ UMP [periplasm]

71. Uracil transport via diffusion (extracellular to periplasm) (URAtex)
   Uracil [extracellular space] ⇌ Uracil [periplasm]

72. L-valine transport via diffusion (extracellular to periplasm) (VALtex)
   L-Valine [extracellular space] ⇌ L-Valine [periplasm]
   Genes: WP_036575201.1 or WP_051557805.1

73. Zinc (Zn+2) transport via diffusion (extracellular to periplasm) (Zn2tex)
   Zinc [extracellular space] ⇌ Zinc [periplasm]
   Genes: WP_036575201.1 or WP_051557805.1